A KEGG organism pathway
Organism: Enterobacteriaceae bacterium ENNIH2 (Prokaryotes > Bacteria > Enterobacteria > unclassified Enterobacteriaceae)
Genes are placed on KEGG's reference pathway by orthology. The organism may not use every step.
Only part of this genome's gene assignments is listed here.

Genes:
  lacZ (C2U52_16870): beta-galactosidase [K01190; EC 3.2.1.23]
  lacZ (C2U52_22345): beta-galactosidase [K01190; EC 3.2.1.23]
  lacZ (C2U52_30560): beta-galactosidase [K01190; EC 3.2.1.23]

This pathway is Other glycan degradation - Enterobacteriaceae bacterium ENNIH2.
KEGG pathway ebc00511
Class: Metabolism > Glycan biosynthesis and metabolism
